ethylene glycol biosynthesis (engineered) in an organism or community that the file does not name
Subsystem of SRR22360830_bin.22 (ParkinsonLab/Chicken_microbiome), a genome-scale metabolic model of an organism or community that the file does not name. It holds 4 reactions and 1 gene.
The model file names no subsystems; reactions are grouped by the subsystem or pathway that their identifiers have in BiGG, VMH, KEGG or MetaCyc, so a group may be only a fragment of its pathway.

reaction | equation | compartment | EC | gene rule | PMID
Ethanol:NADP+ oxidoreductase | NADP + Ethanol <-> H+ + NADPH + Acetaldehyde | cytosol | 1.1.1.2 | k141_3613_2384_1248 | -
Glycerol:NADP+ oxidoreductase | NADP + Glycerol <-> H+ + NADPH + D-Glyceraldehyde | cytosol | 1.1.1.2 | k141_3613_2384_1248 | -
indole-3-ethanol:NADP+ oxidoreductase | NADP + Tryptophol <-> H+ + NADPH + Indoleacetaldehyde | cytosol | 1.1.1.2 | k141_3613_2384_1248 | -
6-Hydroxyhexanoate:NADP+ oxidoreductase | NADP + 6-Hydroxyhexanoate <-> H+ + NADPH + 6-Oxohexanoate | cytosol | 1.1.1.2 | k141_3613_2384_1248 | -